One subsystem of bin.1.permissive (franciscozorrilla/metaGEM), a genome-scale metabolic model of an organism or community that the file does not name: 87 reactions and 27 genes.
The model file names no subsystems; reactions are grouped by the subsystem or pathway that their identifiers have in BiGG, VMH, KEGG or MetaCyc, so a group may be only a fragment of its pathway.

1. 2  hydroxymethyl phenol transport inout via proton symport
   H+ [extracellular space] + 2 Hydroxymethyl phenol [extracellular space] <-> H+ [cytosol] + 2 Hydroxymethyl phenol [cytosol]

2. 4 aminobenzoate extracellular to cytosol
   4-Aminobenzoate [extracellular space] <-> 4-Aminobenzoate [cytosol]

3. N acetyl D mannosamine proton symport
   N-Acetyl-D-mannosamine [extracellular space] + H+ [extracellular space] -> N-Acetyl-D-mannosamine [cytosol] + H+ [cytosol]

4. AMP transport inout via proton symport
   AMP [extracellular space] + H+ [extracellular space] <-> AMP [cytosol] + H+ [cytosol]

5. Calcium efflux  via ABC system, EC 3.6.3, 3.6.3.8
   ATP [cytosol] + Calcium [cytosol] + H2O [cytosol] -> ADP [cytosol] + H+ [cytosol] + Phosphate [cytosol] + Calcium [extracellular space]
   Genes: NODE_118_length_5416_cov_3_377728

6. Cadmium transport out via ABC system, EC 3.6.3.46
   ATP [cytosol] + Cadmium [cytosol] + H2O [cytosol] -> ADP [cytosol] + H+ [cytosol] + Phosphate [cytosol] + Cadmium [extracellular space]
   Genes: NODE_75_length_7506_cov_3_665817

7. Choline transport via ABC system
   ATP [cytosol] + H2O [cytosol] + Choline [extracellular space] -> ADP [cytosol] + Choline [cytosol] + H+ [cytosol] + Phosphate [cytosol]
   Genes: NODE_152_length_4347_cov_3_796598 or NODE_35_length_12551_cov_3_183739

8. Choline sulfate transport in via ABC system
   ATP [cytosol] + H2O [cytosol] + Choline sulfate [extracellular space] -> ADP [cytosol] + H+ [cytosol] + Phosphate [cytosol] + Choline sulfate [cytosol]
   Genes: NODE_152_length_4347_cov_3_796598

9. Citrulline reversible transport via proton symport
   H+ [extracellular space] + L-Citrulline [extracellular space] <-> L-Citrulline [cytosol] + H+ [cytosol]

10. COAt
   Coenzyme A [extracellular space] <-> Coenzyme A [cytosol]

11. L-carnitine transport via ABC system
   ATP [cytosol] + H2O [cytosol] + L-Carnitine [extracellular space] -> ADP [cytosol] + L-Carnitine [cytosol] + H+ [cytosol] + Phosphate [cytosol]
   Genes: NODE_152_length_4347_cov_3_796598 or NODE_35_length_12551_cov_3_183739

12. Diacetyl transport out via proton antiport
   H+ [extracellular space] + Diacetyl [cytosol] -> H+ [cytosol] + Diacetyl [extracellular space]

13. Dextrin transport in via proton symport
   H+ [extracellular space] + Dextrin [extracellular space] -> H+ [cytosol] + Dextrin [cytosol]

14. Dipeptide transport via ABC system  cgly
   ATP [cytosol] + H2O [cytosol] + Cys-Gly [extracellular space] -> ADP [cytosol] + Cys-Gly [cytosol] + H+ [cytosol] + Phosphate [cytosol]
   Genes: NODE_116_length_5439_cov_4_455795

15. Iron (II) transport via ABC system
   ATP [cytosol] + H2O [cytosol] + Fe2+ [extracellular space] -> ADP [cytosol] + Fe2+ [cytosol] + H+ [cytosol] + Phosphate [cytosol]
   Genes: NODE_5_length_24058_cov_3_858726

16. Ferric iron uptake, plasma membrane
   Fe3+ [extracellular space] -> Fe3+ [cytosol]

17. Folate transport via proton simport
   H+ [extracellular space] + Folate [extracellular space] <-> H+ [cytosol] + Folate [cytosol]

18. Glucose-6-phosphate transport via phosphate antiport
   2 Phosphate [cytosol] + D-Glucose 6-phosphate [extracellular space] -> D-Glucose 6-phosphate [cytosol] + 2 Phosphate [extracellular space]

19. Gamma butyrobetaine transport in via ABC system
   ATP [cytosol] + H2O [cytosol] + Gamma-butyrobetaine [extracellular space] -> ADP [cytosol] + Gamma-butyrobetaine [cytosol] + H+ [cytosol] + Phosphate [cytosol]
   Genes: NODE_152_length_4347_cov_3_796598

20. L-glutamine transport via ABC system, EC 3.6.3.21
   ATP [cytosol] + H2O [cytosol] + L-Glutamine [extracellular space] -> ADP [cytosol] + L-Glutamine [cytosol] + H+ [cytosol] + Phosphate [cytosol]
   Genes: NODE_110_length_5730_cov_3_704846 or NODE_196_length_2908_cov_4_208202

21. L-glutamate transport via ABC system, EC 3.6.3.21
   ATP [cytosol] + H2O [cytosol] + L-Glutamate [extracellular space] -> ADP [cytosol] + L-Glutamate [cytosol] + H+ [cytosol] + Phosphate [cytosol]
   Genes: NODE_150_length_4396_cov_5_125547 and NODE_79_length_7121_cov_3_523351

22. Glycine betaine transport via ABC system
   ATP [cytosol] + H2O [cytosol] + Glycine betaine [extracellular space] -> ADP [cytosol] + Glycine betaine [cytosol] + H+ [cytosol] + Phosphate [cytosol]
   Genes: NODE_152_length_4347_cov_3_796598 or NODE_35_length_12551_cov_3_183739

23. Glycine betaine transport via proton symport, reversible
   Glycine betaine [extracellular space] + H+ [extracellular space] <-> Glycine betaine [cytosol] + H+ [cytosol]

24. Hexadecanoate transport via proton symport
   H+ [periplasm] + Hexadecanoate (n-C16:0) [periplasm] -> H+ [cytosol] + Hexadecanoate (n-C16:0) [cytosol]

25. L histidine reversible transport via proton symport
   H+ [extracellular space] + L-Histidine [extracellular space] <-> H+ [cytosol] + L-Histidine [cytosol]
   Genes: NODE_57_length_9348_cov_3_726999

26. Hydroquinone transport inout via proton symport
   H+ [extracellular space] + Hydroquinone [extracellular space] <-> H+ [cytosol] + Hydroquinone [cytosol]

27. L isoleucine reversible transport via proton symport
   H+ [extracellular space] + L-Isoleucine [extracellular space] <-> H+ [cytosol] + L-Isoleucine [cytosol]
   Genes: NODE_88_length_6708_cov_4_485195

28. Inositol transport in via ABC transport
   ATP [cytosol] + H2O [cytosol] + Myo-Inositol [extracellular space] -> ADP [cytosol] + H+ [cytosol] + Myo-Inositol [cytosol] + Phosphate [cytosol]
   Genes: NODE_202_length_2755_cov_3_933333

29. Inositol transport in via proton symport
   H+ [extracellular space] + Myo-Inositol [extracellular space] <-> H+ [cytosol] + Myo-Inositol [cytosol]

30. Potassium transport via uniport (facilitated diffusion)
   Potassium [extracellular space] -> Potassium [cytosol]
   Genes: NODE_177_length_3693_cov_3_936778

31. L leucine reversible transport via proton symport
   H+ [extracellular space] + L-Leucine [extracellular space] <-> H+ [cytosol] + L-Leucine [cytosol]
   Genes: NODE_88_length_6708_cov_4_485195

32. MAN1P transport inout via proton symport
   H+ [extracellular space] + D-Mannose 1-phosphate [extracellular space] <-> H+ [cytosol] + D-Mannose 1-phosphate [cytosol]

33. L-methionine transport via ABC system
   ATP [cytosol] + H2O [cytosol] + L-Methionine [extracellular space] -> ADP [cytosol] + H+ [cytosol] + L-Methionine [cytosol] + Phosphate [cytosol]
   Genes: NODE_196_length_2908_cov_4_208202 or NODE_73_length_7767_cov_4_467972

34. L methionine S oxide transport via ABC system
   ATP [cytosol] + H2O [cytosol] + L Methionine S oxide [extracellular space] -> ADP [cytosol] + H+ [cytosol] + Phosphate [cytosol] + L Methionine S oxide [cytosol]
   Genes: NODE_196_length_2908_cov_4_208202 or NODE_73_length_7767_cov_4_467972

35. L methionine R oxide transport via ABC system
   ATP [cytosol] + H2O [cytosol] + L methionine R oxide [extracellular space] -> ADP [cytosol] + H+ [cytosol] + Phosphate [cytosol] + L methionine R oxide [cytosol]
   Genes: NODE_196_length_2908_cov_4_208202 or NODE_73_length_7767_cov_4_467972

36. Magnesium transport via ABC system, EC 3.6.3.2
   ATP [cytosol] + H2O [cytosol] + Magnesium [extracellular space] -> ADP [cytosol] + H+ [cytosol] + Magnesium [cytosol] + Phosphate [cytosol]
   Genes: NODE_55_length_9507_cov_3_615637

37. Manganese transport via ABC system, EC 3.6.3.35
   ATP [cytosol] + H2O [cytosol] + Mn2+ [extracellular space] -> ADP [cytosol] + H+ [cytosol] + Mn2+ [cytosol] + Phosphate [cytosol]
   Genes: NODE_214_length_2591_cov_3_998423

38. Molybdate transport via ABC system, EC 3.6.3.29
   ATP [cytosol] + H2O [cytosol] + Molybdate [extracellular space] -> ADP [cytosol] + H+ [cytosol] + Molybdate [cytosol] + Phosphate [cytosol]
   Genes: NODE_152_length_4347_cov_3_796598

39. Sodium proton antiporter (H:NA is 2)
   Sodium [cytosol] + 2 H+ [extracellular space] -> 2 H+ [cytosol] + Sodium [extracellular space]
   Genes: NODE_43_length_10928_cov_4_059597

40. O-antigen unit (O5) translocase
   H+ [periplasm] + Undecaprenyl diphosphate galactose-rhamnose-mannose-abequose-acetyl [cytosol] -> H+ [cytosol] + Undecaprenyl diphosphate galactose-rhamnose-mannose-abequose-acetyl [periplasm]

41. O-antigen unit (O5) translocase
   Undecaprenyl diphosphate galactose-rhamnose-mannose-abequose-acetyl [periplasm] -> Undecaprenyl diphosphate galactose-rhamnose-mannose-abequose-acetyl [extracellular space]

42. Octadecanoate transport via proton symport
   H+ [periplasm] + Octadecanoate (n-C18:0) [periplasm] -> H+ [cytosol] + Octadecanoate (n-C18:0) [cytosol]

43. Octadecenoate transport via proton symport
   H+ [periplasm] + Octadecenoate (n-C18:1) [periplasm] -> H+ [cytosol] + Octadecenoate (n-C18:1) [cytosol]

44. Pdima translocase
   Phthiocerol dimycocerosate A (Mtb) [cytosol] -> Phthiocerol dimycocerosate A (Mtb) [extracellular space]

45. Phosphoenolpyruvate transport in via proton symport
   H+ [extracellular space] + Phosphoenolpyruvate [extracellular space] <-> H+ [cytosol] + Phosphoenolpyruvate [cytosol]

46. N-Acetyl-D-glucosamine transport via PEP:Pyr PTS
   Phosphoenolpyruvate [cytosol] + N-Acetyl-D-glucosamine [extracellular space] -> N-Acetyl-D-glucosamine 6-phosphate [cytosol] + Pyruvate [cytosol]
   Genes: NODE_29_length_13930_cov_4_094270

47. Arbutin transport via PEPPyr PTS
   Phosphoenolpyruvate [cytosol] + Arbutin [extracellular space] -> Arbutin 6-phosphate [cytosol] + Pyruvate [cytosol]
   Genes: NODE_29_length_13930_cov_4_094270

48. D-fructose transport via PEP:Pyr PTS
   Phosphoenolpyruvate [cytosol] + D-Fructose [extracellular space] -> D-Fructose 1-phosphate [cytosol] + Pyruvate [cytosol]
   Genes: NODE_29_length_13930_cov_4_094270 or (NODE_178_length_3639_cov_4_596540 and NODE_29_length_13930_cov_4_094270)

49. Galactitol transport via PEP:Pyr PTS
   Phosphoenolpyruvate [cytosol] + Galactitol [extracellular space] -> Galactitol 1-phosphate [cytosol] + Pyruvate [cytosol]

50. D-glucosamine transport via PEP:Pyr PTS
   Phosphoenolpyruvate [cytosol] + D-Glucosamine [extracellular space] -> D-Glucosamine 6-phosphate [cytosol] + Pyruvate [cytosol]
   Genes: NODE_178_length_3639_cov_4_596540 or NODE_29_length_13930_cov_4_094270

51. D-glucose transport via PEP:Pyr PTS
   Phosphoenolpyruvate [cytosol] + D-Glucose [extracellular space] -> D-Glucose 6-phosphate [cytosol] + Pyruvate [cytosol]
   Genes: NODE_178_length_3639_cov_4_596540 or NODE_29_length_13930_cov_4_094270

52. Maltose transport via PEP:Pyr PTS
   Phosphoenolpyruvate [cytosol] + Maltose [extracellular space] -> Maltose 6'-phosphate [cytosol] + Pyruvate [cytosol]
   Genes: NODE_29_length_13930_cov_4_094270

53. D-mannose transport via PEP:Pyr PTS
   Phosphoenolpyruvate [cytosol] + D-Mannose [extracellular space] -> D-Mannose 6-phosphate [cytosol] + Pyruvate [cytosol]
   Genes: NODE_178_length_3639_cov_4_596540 or NODE_29_length_13930_cov_4_094270

54. Mannitol transport via PEP:Pyr PTS
   Phosphoenolpyruvate [cytosol] + D-Mannitol [extracellular space] -> D-Mannitol 1-phosphate [cytosol] + Pyruvate [cytosol]
   Genes: NODE_29_length_13930_cov_4_094270

55. Salicin transport via PEP:Pyr PTS
   Phosphoenolpyruvate [cytosol] + Salicin [extracellular space] -> Pyruvate [cytosol] + Salicin 6-phosphate [cytosol]
   Genes: NODE_29_length_13930_cov_4_094270

56. Sucrose transport via PEP:Pyr PTS
   Phosphoenolpyruvate [cytosol] + Sucrose [extracellular space] -> Pyruvate [cytosol] + Sucrose 6-phosphate [cytosol]
   Genes: NODE_29_length_13930_cov_4_094270

57. Trehalose transport via PEP:Pyr PTS, EC 2.7.1.69
   Phosphoenolpyruvate [cytosol] + Trehalose [extracellular space] -> Pyruvate [cytosol] + Alpha,alpha'-Trehalose 6-phosphate [cytosol]
   Genes: NODE_29_length_13930_cov_4_094270

58. Phosphate transport via ABC system, EC 3.6.3.27
   ATP [cytosol] + H2O [cytosol] + Phosphate [extracellular space] -> ADP [cytosol] + H+ [cytosol] + 2 Phosphate [cytosol]
   Genes: NODE_93_length_6518_cov_3_585487

59. Phosphate transport in/out via three Na+ symporter
   3 Sodium [extracellular space] + Phosphate [extracellular space] -> 3 Sodium [cytosol] + Phosphate [cytosol]
   Genes: NODE_220_length_2473_cov_3_788668

60. L-proline transport via ABC system
   ATP [cytosol] + H2O [cytosol] + L-Proline [extracellular space] -> ADP [cytosol] + H+ [cytosol] + Phosphate [cytosol] + L-Proline [cytosol]
   Genes: NODE_35_length_12551_cov_3_183739

61. O Phospho L serine transport in via proton symport
   H+ [extracellular space] + O-Phospho-L-serine [extracellular space] <-> H+ [cytosol] + O-Phospho-L-serine [cytosol]

62. Putrescine transport via ABC system, EC 3.6.3.31
   ATP [cytosol] + H2O [cytosol] + Putrescine [extracellular space] -> ADP [cytosol] + H+ [cytosol] + Phosphate [cytosol] + Putrescine [cytosol]
   Genes: NODE_152_length_4347_cov_3_796598 or NODE_202_length_2755_cov_3_933333 or NODE_82_length_6876_cov_3_580707

63. Agmatine/putrescine antiporter (periplasm)
   Putrescine [cytosol] + Agmatine [periplasm] <-> Agmatine [cytosol] + Putrescine [periplasm]
   Genes: NODE_247_length_790_cov_3_389116

64. QUINtex
   Quinate [extracellular space] <-> Quinate [periplasm]

65. Raffinose transport in via proton symport
   H+ [extracellular space] + Raffinose [extracellular space] -> H+ [cytosol] + Raffinose [cytosol]

66. Riboflavin transport in via proton symport
   H+ [extracellular space] + Riboflavin [extracellular space] -> H+ [cytosol] + Riboflavin [cytosol]

67. L serine reversible transport via proton symport
   H+ [extracellular space] + L-Serine [extracellular space] <-> H+ [cytosol] + L-Serine [cytosol]

68. Spermidine transport via ABC system, EC 3.6.3.31
   ATP [cytosol] + H2O [cytosol] + Spermidine [extracellular space] -> ADP [cytosol] + H+ [cytosol] + Phosphate [cytosol] + Spermidine [cytosol]
   Genes: NODE_152_length_4347_cov_3_796598 or NODE_202_length_2755_cov_3_933333 or NODE_82_length_6876_cov_3_580707

69. Sulfur diffusion
   Sulfur [extracellular space] <-> Sulfur [cytosol]
   Genes: none (spontaneous)

70. Sulfate transport via ABC system, EC 3.6.3.25
   ATP [cytosol] + H2O [cytosol] + Sulfate [extracellular space] -> ADP [cytosol] + H+ [cytosol] + Phosphate [cytosol] + Sulfate [cytosol]
   Genes: NODE_152_length_4347_cov_3_796598

71. Thymidine transport in via proton symport
   H+ [extracellular space] + Thymidine [extracellular space] -> H+ [cytosol] + Thymidine [cytosol]

72. Thymine transport inout via proton symport
   H+ [extracellular space] + Thymine [extracellular space] <-> H+ [cytosol] + Thymine [cytosol]

73. Thiosulfate transport via ABC system, EC 3.6.3.25
   ATP [cytosol] + H2O [cytosol] + Thiosulfate [extracellular space] -> ADP [cytosol] + H+ [cytosol] + Phosphate [cytosol] + Thiosulfate [cytosol]
   Genes: NODE_152_length_4347_cov_3_796598

74. Tetradecanoate transport via proton symport
   H+ [extracellular space] + Tetradecanoate (n-C14:0) [extracellular space] -> H+ [cytosol] + Tetradecanoate (n-C14:0) [cytosol]

75. Tetradecanoate transport via proton symport
   H+ [periplasm] + Tetradecanoate (n-C14:0) [periplasm] -> H+ [cytosol] + Tetradecanoate (n-C14:0) [cytosol]

76. L tyrosine reversible transport via proton symport
   H+ [extracellular space] + L-Tyrosine [extracellular space] <-> H+ [cytosol] + L-Tyrosine [cytosol]

77. UMP transport in via proton symport
   H+ [extracellular space] + UMP [extracellular space] <-> H+ [cytosol] + UMP [cytosol]

78. Urate permease
   H+ [extracellular space] + Urate [extracellular space] <-> H+ [cytosol] + Urate [cytosol]
   Genes: NODE_70_length_7931_cov_3_509396

79. L valine reversible transport via proton symport
   H+ [extracellular space] + L-Valine [extracellular space] <-> H+ [cytosol] + L-Valine [cytosol]
   Genes: NODE_88_length_6708_cov_4_485195

80. Xanthine transport in via proton symport
   H+ [extracellular space] + Xanthine [extracellular space] -> H+ [cytosol] + Xanthine [cytosol]
   Genes: NODE_70_length_7931_cov_3_509396

81. Zinc transport via ABC system, EC 3.6.3.5
   ATP [cytosol] + H2O [cytosol] + Zinc [extracellular space] -> ADP [cytosol] + H+ [cytosol] + Phosphate [cytosol] + Zinc [cytosol]
   Genes: NODE_214_length_2591_cov_3_998423

82. Acetoin transport via ABC system
   ATP [cytosol] + H2O [cytosol] + R Acetoin [extracellular space] -> ADP [cytosol] + H+ [cytosol] + Phosphate [cytosol] + R Acetoin [cytosol]
   Genes: NODE_73_length_7767_cov_4_467972

83. Acetoin efflux  via ABC system
   ATP [cytosol] + H2O [cytosol] + R Acetoin [cytosol] -> ADP [cytosol] + H+ [cytosol] + Phosphate [cytosol] + R Acetoin [extracellular space]
   Genes: NODE_73_length_7767_cov_4_467972

84. Cobalt transport via ABC system
   ATP [cytosol] + H2O [cytosol] + Co2+ [extracellular space] -> ADP [cytosol] + Co2+ [cytosol] + H+ [cytosol] + Phosphate [cytosol]
   Genes: NODE_158_length_4257_cov_4_096859

85. Cobalt (Co+2) transport via diffusion (extracellular to cytoplasm)
   Co2+ [cytosol] <-> Co2+ [extracellular space]

86. Copper transport via ABC system, EC 3.6.3.4
   ATP [cytosol] + H2O [cytosol] + Cu2+ [extracellular space] -> ADP [cytosol] + Cu2+ [cytosol] + H+ [cytosol] + Phosphate [cytosol]

87. Copper export via ATPase, EC 3.6.3.4
   ATP [cytosol] + Cu2+ [cytosol] + H2O [cytosol] -> ADP [cytosol] + H+ [cytosol] + Phosphate [cytosol] + Cu2+ [extracellular space]
   Genes: NODE_42_length_11263_cov_3_813348

Subsystem: Transport